miBC2022_Anaerocaecibacter_muris_CLA_AA_M11-draft (thh32/MiMiC2): UMP biosynthesis II
Organism: an organism or community that the file does not name
10 reactions and 7 genes.

1. L-Glutamine amidohydrolase, EC 6.3.5.5, 2.7.2.9
   H2O + L-Glutamine -> L-Glutamate + NH3  (cytosol)
   Genes: NODE_2_length_399085_cov_448.486211_293059_296202 and NODE_2_length_399085_cov_448.486211_291978_293048

2. Carbamoyl-phosphate:L-aspartate carbamoyltransferase, EC 2.1.3.2
   L-Aspartate + Carbamoylphosphate <-> H+ + Phosphate + N-Carbamoyl-L-aspartate  (cytosol)
   Genes: NODE_2_length_399085_cov_448.486211_316203_317096

3. (S)-Dihydroorotate amidohydrolase, EC 3.5.2.3
   H2O + S-Dihydroorotate <-> H+ + N-Carbamoyl-L-aspartate  (cytosol)
   Genes: NODE_2_length_399085_cov_448.486211_317126_318370

4. (S)-dihydroorotate:quinone oxidoreductase, EC 1.3.98.1, 1.3.3.1
   S-Dihydroorotate + Ubiquinone-8 -> Orotate + Ubiquinol-8  (cytosol)
   Genes: NODE_2_length_399085_cov_448.486211_320119_321012

5. Orotidine-5'-phosphate:diphosphate phospho-alpha-D-ribosyl-transferase, EC 2.4.2.10
   PRPP + Orotate -> H+ + PPi + Orotidylic acid  (cytosol)
   Genes: NODE_2_length_399085_cov_448.486211_321029_321592

6. orotidine-5'-phosphate carboxy-lyase (UMP-forming), EC 4.1.1.23
   H+ + Orotidylic acid -> CO2 + UMP  (cytosol)
   Genes: NODE_2_length_399085_cov_448.486211_318397_319188

7. dihydroorotic acid (menaquinone-8), EC 1.3.98.1, 1.3.3.1
   S-Dihydroorotate + Menaquinone 8 -> Orotate + Menaquinol 8  (cytosol)
   Genes: NODE_2_length_399085_cov_448.486211_320119_321012

8. 5-fluorouridine monophosphate:diphosphate phospho-alpha-D-ribosyl-transferase, EC 2.4.2.10
   PRPP + 5-FU -> PPi + 5-Fluorouridine monophosphate  (cytosol)
   Genes: NODE_2_length_399085_cov_448.486211_321029_321592

9. Fumarate dependent DHORD, EC 1.3.98.1, 1.3.3.1
   Fumarate + S-Dihydroorotate -> Orotate + Succinate  (cytosol)
   Genes: NODE_2_length_399085_cov_448.486211_320119_321012

10. Dihydroorotate dehydrogenase, EC 1.3.98.1, 1.3.3.1
   O2 + S-Dihydroorotate -> H2O2 + Orotate  (cytosol)
   Genes: NODE_2_length_399085_cov_448.486211_320119_321012